Phenylalanine metabolism in an organism or community that the file does not name
Subsystem of unknown_taxon_SEED_model (freiburgermsu/CommScores), a genome-scale metabolic model of an organism or community that the file does not name. It holds 16 reactions and 54 genes.
The model file names no subsystems; reactions are grouped by the subsystem or pathway that their identifiers have in BiGG, VMH, KEGG or MetaCyc, so a group may be only a fragment of its pathway.

- H2O + H+ + 2-Phenylacetamide ⇌ NH3 + PACT in the cytosol. 2-phenylacetamide amidohydrolase (EC 3.5.1.4), encoded by BI_S3_assembly.RAST.CDS.4167 or BI_S3_assembly.RAST.CDS.4167_mRNA.
- ATP + CoA + PACT → PPi + AMP + 2 H+ + Phenylacetyl-CoA in the cytosol. Phenylacetate:CoA ligase (EC 6.2.1.30), encoded by BI_S3_assembly.RAST.CDS.2928 or BI_S3_assembly.RAST.CDS.2928_mRNA.
- NADPH + O2 + H+ + Phenylacetyl-CoA → H2O + NADP + 2-(1,2-Epoxy-1,2-dihydrophenyl)acetyl-CoA in the cytosol. phenylacetyl CoA oxygen oxidoreductase 1 2 epoxidizing (EC 1.14.13.149), encoded by (BI_S3_assembly.RAST.CDS.2918 or BI_S3_assembly.RAST.CDS.2918_mRNA) and (BI_S3_assembly.RAST.CDS.2921 or BI_S3_assembly.RAST.CDS.2921_mRNA) and (BI_S3_assembly.RAST.CDS.2919 or BI_S3_assembly.RAST.CDS.2919_mRNA) and (BI_S3_assembly.RAST.CDS.2922 or BI_S3_assembly.RAST.CDS.2922_mRNA) and (BI_S3_assembly.RAST.CDS.2920 or BI_S3_assembly.RAST.CDS.2920_mRNA).
- H2O + NAD + alpha-Tolualdehyde ⇌ NADH + H+ + PACT in the cytosol. Phenylacetaldehyde:NAD+ oxidoreductase (EC 1.2.1.39, 1.2.1.5), encoded by BI_S3_assembly.RAST.CDS.2912 or BI_S3_assembly.RAST.CDS.2912_mRNA.
- NAD + CoA + Acetaldehyde ⇌ NADH + Acetyl-CoA + H+ in the cytosol. acetaldehyde:NAD+ oxidoreductase (CoA-acetylating) (EC 1.2.1.10), encoded by BI_S3_assembly.RAST.CDS.1256 or (BI_S3_assembly.RAST.CDS.1256 or BI_S3_assembly.RAST.CDS.3502 or BI_S3_assembly.RAST.CDS.3502_mRNA or BI_S3_assembly.RAST.CDS.3989 or BI_S3_assembly.RAST.CDS.4421 or BI_S3_assembly.RAST.CDS.4421_mRNA or BI_S3_assembly.RAST.CDS.4425 or BI_S3_assembly.RAST.CDS.4425_mRNA).
- Acetyl-CoA + 5 H+ + Succinyl-CoA → CoA + 3-Oxoadipyl-CoA in the cytosol. Succinyl-CoA:acetyl-CoA C-acyltransferase (EC 2.3.1.-, 2.3.1.16, 2.3.1.174), encoded by BI_S3_assembly.RAST.CDS.1080 or BI_S3_assembly.RAST.CDS.2927.
- NAD + 4 H+ + (3S)-3-Hydroxyadipyl-CoA ⇌ NADH + 3-Oxoadipyl-CoA in the cytosol. (S)-3-hydroxyacyl-CoA:NAD+ oxidoreductase (EC 1.1.1.157, 1.1.1.35), encoded by BI_S3_assembly.RAST.CDS.4280 or BI_S3_assembly.RAST.CDS.4295.
- CoA + (5Z)-7-carboxy-3-oxohept-5-enoyl-CoA ⇌ Acetyl-CoA + 5-Carboxy-2-pentenoyl-CoA in the cytosol. 3-oxo-5,6-dehydrosuberyl-CoA thiolase (EC 2.3.1.16), encoded by (BI_S3_assembly.RAST.CDS.2924 or BI_S3_assembly.RAST.CDS.2924_mRNA) or BI_S3_assembly.RAST.CDS.2927.
- H2O + 5-Carboxy-2-pentenoyl-CoA ⇌ H+ + (3S)-3-Hydroxyadipyl-CoA in the cytosol. (3S)-3-hydroxyacyl-CoA hydro-lyase (EC 4.2.1.17), encoded by BI_S3_assembly.RAST.CDS.2923 or BI_S3_assembly.RAST.CDS.2923_mRNA.
- NADH + O2 + H+ + (E)-Cinnamate → NAD + cis-3-(3-Carboxyethenyl)-3,5-cyclohexadiene-1,2-diol in the cytosol. trans-Cinnamate,NADH:oxygen oxidoreductase (2,3-hydroxylating) (EC 1.14.12.19), encoded by BI_S3_assembly.RAST.CDS.2268 or BI_S3_assembly.RAST.CDS.2268_mRNA.
- NADH + O2 + H+ + Phenylpropanoate → NAD + cis-3-(3-carboxyethyl)-3,5-cyclohexadiene-1,2-diol in the cytosol. 3-phenylpropanoate,NADH:oxygen oxidoreductase (2,3-hydroxylating) (EC 1.14.12.19), encoded by BI_S3_assembly.RAST.CDS.2268 or BI_S3_assembly.RAST.CDS.2268_mRNA.
- H2O + 2-Hydroxy-6-oxonona-2,4-diene-1,9-dioate → Succinate + H+ + Oxopent-4-enoate in the cytosol. 2 Hydroxy 6 oxonona 2 4 diene 1 9 dioate succinylhydrolase (EC 3.7.1.-, 3.7.1.14), encoded by BI_S3_assembly.RAST.CDS.2978.
- H2O + 2-Hydroxy-6-ketononatrienedioate → H+ + Fumarate + Oxopent-4-enoate in the cytosol. 2-hydroxy-6-ketononotrienedioate hydrolase (EC 3.7.1.-, 3.7.1.14), encoded by BI_S3_assembly.RAST.CDS.2978.
- Pyruvate + Acetaldehyde ⇌ 4-Hydroxy-2-oxovalerate in the cytosol. 4 hydroxy 2 oxopentanoate pyruvate lyase acetaldehyde forming (EC 4.1.3.39), encoded by BI_S3_assembly.RAST.CDS.2588 or BI_S3_assembly.RAST.CDS.2588_mRNA or BI_S3_assembly.RAST.CDS.2589 or BI_S3_assembly.RAST.CDS.2589_mRNA.
- 2-Oxoglutarate + L-Phenylalanine ⇌ L-Glutamate + Phenylpyruvate in the cytosol. L-Phenylalanine:2-oxoglutarate aminotransferase (EC 2.6.1.1, 2.6.1.5, 2.6.1.57), encoded by (BI_S3_assembly.RAST.CDS.123 or BI_S3_assembly.RAST.CDS.142 or BI_S3_assembly.RAST.CDS.2948 or BI_S3_assembly.RAST.CDS.2948_mRNA or BI_S3_assembly.RAST.CDS.3477 or BI_S3_assembly.RAST.CDS.3737 or BI_S3_assembly.RAST.CDS.3737_mRNA or BI_S3_assembly.RAST.CDS.736 or BI_S3_assembly.RAST.CDS.736_mRNA) or (BI_S3_assembly.RAST.CDS.3789 or BI_S3_assembly.RAST.CDS.3789_mRNA) or (BI_S3_assembly.RAST.CDS.2564 or BI_S3_assembly.RAST.CDS.2564_mRNA).
- O2 + Phenylpyruvate → CO2 + 2-Hydroxyphenylacetate in the cytosol. Phenylpyruvate:oxygen oxidoreductase (hydroxylating,decarboxylating) (EC 1.13.11.27), encoded by BI_S3_assembly.RAST.CDS.1193 or BI_S3_assembly.RAST.CDS.1193_mRNA.

Genes: BI_S3_assembly.RAST.CDS.4167, BI_S3_assembly.RAST.CDS.4167_mRNA, BI_S3_assembly.RAST.CDS.1256, BI_S3_assembly.RAST.CDS.3502, BI_S3_assembly.RAST.CDS.3502_mRNA, BI_S3_assembly.RAST.CDS.3989, BI_S3_assembly.RAST.CDS.4421, BI_S3_assembly.RAST.CDS.4421_mRNA, BI_S3_assembly.RAST.CDS.4425, BI_S3_assembly.RAST.CDS.4425_mRNA, BI_S3_assembly.RAST.CDS.1193, BI_S3_assembly.RAST.CDS.1193_mRNA, BI_S3_assembly.RAST.CDS.2268, BI_S3_assembly.RAST.CDS.2268_mRNA, BI_S3_assembly.RAST.CDS.2978, BI_S3_assembly.RAST.CDS.2928, BI_S3_assembly.RAST.CDS.2928_mRNA, BI_S3_assembly.RAST.CDS.4280, BI_S3_assembly.RAST.CDS.4295, BI_S3_assembly.RAST.CDS.2588, BI_S3_assembly.RAST.CDS.2588_mRNA, BI_S3_assembly.RAST.CDS.2589, BI_S3_assembly.RAST.CDS.2589_mRNA, BI_S3_assembly.RAST.CDS.2912, BI_S3_assembly.RAST.CDS.2912_mRNA, BI_S3_assembly.RAST.CDS.1080, BI_S3_assembly.RAST.CDS.2927, BI_S3_assembly.RAST.CDS.2923, BI_S3_assembly.RAST.CDS.2923_mRNA, BI_S3_assembly.RAST.CDS.123, BI_S3_assembly.RAST.CDS.142, BI_S3_assembly.RAST.CDS.2948, BI_S3_assembly.RAST.CDS.2948_mRNA, BI_S3_assembly.RAST.CDS.3477, BI_S3_assembly.RAST.CDS.3737, BI_S3_assembly.RAST.CDS.3737_mRNA, BI_S3_assembly.RAST.CDS.736, BI_S3_assembly.RAST.CDS.736_mRNA, BI_S3_assembly.RAST.CDS.3789, BI_S3_assembly.RAST.CDS.3789_mRNA, BI_S3_assembly.RAST.CDS.2564, BI_S3_assembly.RAST.CDS.2564_mRNA, BI_S3_assembly.RAST.CDS.2924, BI_S3_assembly.RAST.CDS.2924_mRNA, BI_S3_assembly.RAST.CDS.2918, BI_S3_assembly.RAST.CDS.2918_mRNA, BI_S3_assembly.RAST.CDS.2921, BI_S3_assembly.RAST.CDS.2921_mRNA, BI_S3_assembly.RAST.CDS.2919, BI_S3_assembly.RAST.CDS.2919_mRNA, BI_S3_assembly.RAST.CDS.2922, BI_S3_assembly.RAST.CDS.2922_mRNA, BI_S3_assembly.RAST.CDS.2920, BI_S3_assembly.RAST.CDS.2920_mRNA